One subsystem of Path2Models BMID000000140744, a genome-scale metabolic model of Pasteurella multocida 36950: 1 reaction and 2 genes.
The model assigns no subsystems; reactions are grouped by the KEGG pathway of their KEGG reaction, so a group may be only a fragment of its pathway. Arrows are two-way because the pipeline did not curate directions.

1. dTDPglucose 4,6-hydro-lyase, EC 4.2.1.46
   H2O + dTDP-4-dehydro-6-deoxy-alpha-D-glucose <-> dTDP-alpha-D-glucose  (intracellular)
   Genes: Pmu_01300 or MetaCyc_GJSX_128_MONOMER
   KEGG R06513

Genes: Pmu_01300, MetaCyc_GJSX_128_MONOMER

Subsystem: Biosynthesis of vancomycin group antibiotics